iYL1228 strain model KP12778: Histidine Metabolism
Organism: Klebsiella pneumoniae strain KP12778
15 reactions and 14 genes.

- ATP C10H12N5O13P3 + Alpha-D-Ribose 5-phosphate ⇌ AMP C10H12N5O7P + H+ + 5-Phospho-alpha-D-ribose 1-diphosphate in the cytosol. Phosphoribosylpyrophosphate synthetase (EC 2.7.6.1), encoded by prsA.
- ATP C10H12N5O13P3 + 5-Phospho-alpha-D-ribose 1-diphosphate → Diphosphate + 1-(5-Phosphoribosyl)-ATP in the cytosol. ATP phosphoribosyltransferase (EC 2.4.2.17), encoded by hisG.
- H2O + 1-(5-Phosphoribosyl)-ATP → H+ + Diphosphate + 1-(5-Phosphoribosyl)-AMP in the cytosol. Phosphoribosyl-ATP pyrophosphatase (EC 3.6.1.31), encoded by hisI.
- H2O + 1-(5-Phosphoribosyl)-AMP → 1-(5-Phosphoribosyl)-5-[(5-phosphoribosylamino)methylideneamino]imidazole-4-carboxamide in the cytosol. Phosphoribosyl-AMP cyclohydrolase (EC 3.5.4.19), encoded by hisI.
- 1-(5-Phosphoribosyl)-5-[(5-phosphoribosylamino)methylideneamino]imidazole-4-carboxamide ⇌ 5-[(5-phospho-1-deoxyribulos-1-ylamino)methylideneamino]-1-(5-phosphoribosyl)imidazole-4-carboxamide in the cytosol. 1-(5-phosphoribosyl)-5-[(5-phosphoribosylamino)methylideneamino)imidazole-4-carboxamide isomerase (EC 5.3.1.16), encoded by hisA.
- L-Glutamine + 5-[(5-phospho-1-deoxyribulos-1-ylamino)methylideneamino]-1-(5-phosphoribosyl)imidazole-4-carboxamide → 5-Amino-1-(5-Phospho-D-ribosyl)imidazole-4-carboxamide + D-erythro-1-(Imidazol-4-yl)glycerol 3-phosphate + L-Glutamate + H+ in the cytosol. Imidazole-glycerol-3-phosphate synthase (EC 2.4.2.-, 4.1.3.-, 4.3.2.), encoded by hisF and hisH.
- D-erythro-1-(Imidazol-4-yl)glycerol 3-phosphate → H2O + 3-(Imidazol-4-yl)-2-oxopropyl phosphate in the cytosol. Imidazoleglycerol-phosphate dehydratase (EC 4.2.1.19), encoded by hisB.
- L-Glutamate + 3-(Imidazol-4-yl)-2-oxopropyl phosphate → 2-Oxoglutarate + L-Histidinol phosphate in the cytosol. Histidinol-phosphate transaminase (EC 2.6.1.9), encoded by hisC.
- H2O + L-Histidinol phosphate → L-Histidinol + Phosphate in the cytosol. Histidinol-phosphatase (EC 3.1.3.15), encoded by hisB.
- H2O + L-Histidinol + 2 Nicotinamide adenine dinucleotide → 3 H+ + L-Histidine + 2 Nicotinamide adenine dinucleotide - reduced in the cytosol. Histidinol dehydrogenase (EC 1.1.1.23), encoded by hisD.
- L-Histidine ⇌ Ammonium + Urocanate C6H5N2O2 in the cytosol. Histidase r (EC 4.3.1.3), encoded by hutH.
- H2O + Urocanate C6H5N2O2 → 4-Imidazolone-5-propanoate in the cytosol. Urocanase (EC 4.2.1.49), encoded by KPN_00795.
- 4-Imidazolone-5-propanoate + H2O → N-Formimidoyl-L-glutamate + H+ in the cytosol. Imidazolonepropionase (EC 3.5.2, 3.5.2.7), encoded by hutI.
- N-Formimidoyl-L-glutamate + H2O + H+ → Formamide + L-Glutamate in the cytosol. Formimidoylglutamase (EC 3.5.3.8), encoded by hutG.
- Formamide + H2O → Formate + Ammonium in the cytosol. FORAMD (EC 3.5.1.49), encoded by KPN_01770.